fatty acid beta-oxidation II (peroxisome) in Alistipes inops
Subsystem of 1501391.3 (emmamglass/ProbioticsAndWomensHealth), a genome-scale metabolic model of Alistipes inops. It holds 3 reactions and 2 genes.
The model file names no subsystems; reactions are grouped by the subsystem or pathway that their identifiers have in BiGG, VMH, KEGG or MetaCyc, so a group may be only a fragment of its pathway.
Identifiers like lbj:LBJ_1648 are KEGG genes, often of other species, which seem to stand in for this genome's matching genes.

reaction | equation | compartment | EC | gene rule | PMID
rxn35692_c: Acyl-Coa Oxidase | Myristoyl-CoA + O2 => (2E)-Tetradecenoyl-CoA + H2O2 | cytosol | 1.3.3.6 | lbj:LBJ_1648 | -
rxn35691_c: Acyl-Coa Oxidase | O2 + Palmitoyl-CoA => (2E)-Hexadecenoyl-CoA + H2O2 | cytosol | 1.3.3.6 | lbj:LBJ_1648 | -
rxn35693_c: Acyl-Coa Oxidase | Hexanoyl-CoA + O2 => (2E)-Hexenoyl-CoA + H2O2 | cytosol | 1.3.3.6 | lbj:LBJ_1648 or ctc:CTC_01387 | -